AGORA2 Lactobacillus reuteri mlc3: Valine, leucine, and isoleucine metabolism
Organism: Lactobacillus reuteri mlc3
13 reactions and 8 genes.
Reactions are grouped by the subsystem they have in other AGORA2 strains.

1. (2S)-alpha-Leucine 2,3-aminomutase
   L-leucine <=> (3R)-beta-Leucine  (cytoplasm)
   Genes: ECM_RS0100230

2. 3 hydroxyisobutyrate dehydrogenase, EC 1.1.1.31
   3-hydroxy-2-methylpropanoate + NAD+ => 2-methyl-3-oxopropanoate + H+ + NADH  (cytoplasm)
   Genes: ECM_RS0102235

3. Isoleucine Transaminase, EC 2.6.1.42
   2-Oxoglutarate + L-isoleucine <=> 3-methyl-2-oxopentanoate + L-glutamate  (cytoplasm)

4. 2-oxoisovalerate dehydrogenase (acylating; 3-methyl-2-oxopentanoate), EC 1.2.1.25
   3-methyl-2-oxopentanoate + CoA + NAD+ => 2-methylbutanoyl-CoA(4-) + CO2 + NADH  (cytoplasm)

5. Leucine Transaminase, EC 2.6.1.42, 2.6.1.6, 2.6.1.67
   2-Oxoglutarate + L-leucine <=> 4-methyl-2-oxopentanoate + L-glutamate  (cytoplasm)

6. 2-oxoisovalerate dehydrogenase (acylating; 4-methyl-2-oxopentaoate), EC 1.2.1.25
   4-methyl-2-oxopentanoate + CoA + NAD+ <=> CO2 + Isovaleryl-CoA + NADH  (cytoplasm)

7. 2-Methylacetyl-CoA thiolase, EC 2.3.1.16
   2-methylacetoacetyl-CoA(4-) + CoA => Acetyl-CoA + Propanoyl-CoA  (cytoplasm)
   Genes: ECM_RS0105895

8. methylmalonate-semialdehyde dehydrogenase (propanol), EC 1.2.1.27
   CoA + NAD+ + Propanal => H+ + NADH + Propanoyl-CoA  (cytoplasm)
   Genes: ECM_RS0105400

9. (S)-2-Aceto-2-hydroxybutanoate pyruvate-lyase (carboxylating), EC 2.2.1.6
   2-Oxobutanoate + Hydroxy ethyl Thiamin diphosphate <=> (S)-2-Aceto-2-hydroxybutanoate + Thiamine diphosphate  (cytoplasm)
   Genes: WP_019251509.1

10. pyruvatethiamin diphosphate acetaldehydetransferase, EC 2.2.1.6
   H+ + Pyruvate + Thiamine diphosphate => CO2 + Hydroxy ethyl Thiamin diphosphate  (cytoplasm)
   Genes: ECM_RS0102375 or (ECM_RS0109460 and ECM_RS0109455) or WP_019251509.1

11. 2-Acetolactate pyruvate-lyase (carboxylating), EC 2.2.1.6
   (S)-2-Acetolactate + Thiamine diphosphate <=> Hydroxy ethyl Thiamin diphosphate + Pyruvate  (cytoplasm)
   Genes: ECM_RS0102375 or WP_019251509.1

12. acetolactate synthase, EC 2.2.1.6
   H+ + 2 Pyruvate => (S)-2-Acetolactate + CO2  (cytoplasm)
   Genes: WP_019251509.1

13. Lipoamide synthase, EC 1.2.4.1
   S-Acetyldihydrolipoamide + Thiamine diphosphate => Hydroxy ethyl Thiamin diphosphate + lipoamide  (cytoplasm)
   Genes: ECM_RS0109455 and ECM_RS0109460